Metabolic pathways - Vallitalea guaymasensis (part 3 of 6)
KEGG pathway vgu01100
Organism: Vallitalea guaymasensis (Prokaryotes > Bacteria > Clostridia > Vallitalea)
Projected from a reference pathway through KEGG orthologs, so not all of it need apply to this organism.

[C5 isoprenoid biosynthesis, non-mevalonate pathway (module M00096, partly present)]
Step 2: 1-Deoxy-D-xylulose 5-phosphate <=> 2-C-Methyl-D-erythritol 4-phosphate. 2-C-Methyl-D-erythritol 4-phosphate + NADP+ <=> 1-Deoxy-D-xylulose 5-phosphate + NADPH + H+ (R05688, EC 1.1.1.267). Catalysed by 1-deoxy-D-xylulose-5-phosphate reductoisomerase: HYG85_22140.
Step 3: 2-C-Methyl-D-erythritol 4-phosphate <=> 4-(Cytidine 5'-diphospho)-2-C-methyl-D-erythritol. 2-C-Methyl-D-erythritol 4-phosphate + CTP <=> 4-(Cytidine 5'-diphospho)-2-C-methyl-D-erythritol + Diphosphate (R05633, EC 2.7.7.60). Catalysed by 2-C-methyl-D-erythritol 4-phosphate cytidylyltransferase: ispD (HYG85_15290).
Step 4: 4-(Cytidine 5'-diphospho)-2-C-methyl-D-erythritol <=> 2-Phospho-4-(cytidine 5'-diphospho)-2-C-methyl-D-erythritol. 4-(Cytidine 5'-diphospho)-2-C-methyl-D-erythritol + ATP <=> 2-Phospho-4-(cytidine 5'-diphospho)-2-C-methyl-D-erythritol + ADP (R05634, EC 2.7.1.148). Catalysed by 4-diphosphocytidyl-2-C-methyl-D-erythritol kinase: HYG85_09000.
Step 5: 2-Phospho-4-(cytidine 5'-diphospho)-2-C-methyl-D-erythritol <=> 2-C-Methyl-D-erythritol 2,4-cyclodiphosphate. 2-Phospho-4-(cytidine 5'-diphospho)-2-C-methyl-D-erythritol <=> 2-C-Methyl-D-erythritol 2,4-cyclodiphosphate + CMP (R05637, EC 4.6.1.12). Catalysed by 2-C-methyl-D-erythritol 2,4-cyclodiphosphate synthase: HYG85_01225.
Step 6: 2-C-Methyl-D-erythritol 2,4-cyclodiphosphate <=> 1-Hydroxy-2-methyl-2-butenyl 4-diphosphate. 2-C-Methyl-D-erythritol 2,4-cyclodiphosphate + 2 Reduced ferredoxin <=> 1-Hydroxy-2-methyl-2-butenyl 4-diphosphate + H2O + 2 Oxidized ferredoxin (R08689, EC 1.17.7.1). Catalysed by (E)-4-hydroxy-3-methylbut-2-enyl-diphosphate synthase: ispG (HYG85_22150). Alternatively: 1-Hydroxy-2-methyl-2-butenyl 4-diphosphate + H2O + Oxidized flavodoxin <=> 2-C-Methyl-D-erythritol 2,4-cyclodiphosphate + Reduced flavodoxin (R10859, EC 1.17.7.3). Catalysed by (E)-4-hydroxy-3-methylbut-2-enyl-diphosphate synthase: ispG.
Step 7: 1-Hydroxy-2-methyl-2-butenyl 4-diphosphate <=> Isopentenyl diphosphate. 1-Hydroxy-2-methyl-2-butenyl 4-diphosphate + 2 Reduced ferredoxin + 2 H+ <=> Isopentenyl diphosphate + 2 Oxidized ferredoxin + H2O (R05884, EC 1.17.7.4). Catalysed by 4-hydroxy-3-methylbut-2-en-1-yl diphosphate reductase: ispH (HYG85_23700).
Step 8: Isopentenyl diphosphate <=> Dimethylallyl diphosphate. Reaction R01123. No gene is listed for this step.

[Thiamine biosynthesis, prokaryotes, AIR (+ DXP/tyrosine) => TMP/TPP (module M00127, partly present)]
Step 1: Sulfur-carrier protein <=> Adenylyl-[sulfur-carrier protein]. Sulfur-carrier protein + ATP <=> Adenylyl-[sulfur-carrier protein] + Diphosphate (R07459, EC 2.7.7.73). Catalysed by sulfur carrier protein ThiS adenylyltransferase: thiF (HYG85_03360).
Step 2: Adenylyl-[sulfur-carrier protein] <=> Thiocarboxy-[sulfur-carrier protein]. [Enzyme]-S-sulfanylcysteine + Adenylyl-[sulfur-carrier protein] + Reduced acceptor <=> AMP + Thiocarboxy-[sulfur-carrier protein] + [Enzyme]-cysteine + Acceptor (R07461, EC 2.8.1.4). Catalysed by tRNA uracil 4-sulfurtransferase: thiI (HYG85_19610).
Step 3: New starting compound: L-Tyrosine <=> Iminoglycine. L-Tyrosine + S-Adenosyl-L-methionine + Reduced acceptor <=> Iminoglycine + 4-Cresol + 5'-Deoxyadenosine + L-Methionine + Acceptor (R10246, EC 4.1.99.19). Catalysed by 2-iminoacetate synthase: thiH (HYG85_03350), hydG (HYG85_05910).
Step 4: 1-Deoxy-D-xylulose 5-phosphate + Iminoglycine + Thiocarboxy-[sulfur-carrier protein] <=> 2-[(2R,5Z)-2-Carboxy-4-methylthiazol-5(2H)-ylidene]ethyl phosphate. 1-Deoxy-D-xylulose 5-phosphate + Iminoglycine + Thiocarboxy-[sulfur-carrier protein] <=> 2-[(2R,5Z)-2-Carboxy-4-methylthiazol-5(2H)-ylidene]ethyl phosphate + Sulfur-carrier protein + 2 H2O (R10247, EC 2.8.1.10). Catalysed by thiazole synthase: HYG85_03355.
Step 5: 2-[(2R,5Z)-2-Carboxy-4-methylthiazol-5(2H)-ylidene]ethyl phosphate <=> 2-(2-Carboxy-4-methylthiazol-5-yl)ethyl phosphate (R09977, EC 5.3.99.10). Catalysed by thiazole tautomerase (transcriptional regulator TenI): HYG85_03345.
Step 6: New starting compound: Aminoimidazole ribotide <=> 4-Amino-2-methyl-5-(phosphooxymethyl)pyrimidine. Aminoimidazole ribotide + S-Adenosyl-L-methionine <=> 4-Amino-2-methyl-5-(phosphooxymethyl)pyrimidine + 5'-Deoxyadenosine + L-Methionine + Formate + CO (R03472, EC 4.1.99.17). Catalysed by phosphomethylpyrimidine synthase: thiC (HYG85_22365).
Step 7: 4-Amino-2-methyl-5-(phosphooxymethyl)pyrimidine <=> 4-Amino-5-hydroxymethyl-2-methylpyrimidine diphosphate. ATP + 4-Amino-2-methyl-5-(phosphooxymethyl)pyrimidine <=> ADP + 4-Amino-5-hydroxymethyl-2-methylpyrimidine diphosphate (R04509, EC 2.7.4.7). Catalysed by hydroxymethylpyrimidine/phosphomethylpyrimidine kinase: thiD (HYG85_22355).
Step 8: 4-Amino-5-hydroxymethyl-2-methylpyrimidine diphosphate + 2-(2-Carboxy-4-methylthiazol-5-yl)ethyl phosphate <=> Thiamin monophosphate. Reaction R10712. No gene is listed for this step.
Step 9: Thiamin monophosphate <=> Thiamin diphosphate. Reaction R00617. No gene is listed for this step.

[Methionine salvage pathway (module M00034, partly present)]
Step 1: L-Methionine <=> S-Adenosyl-L-methionine. Orthophosphate + Diphosphate + S-Adenosyl-L-methionine <=> ATP + L-Methionine + H2O (R00177, EC 2.5.1.6). Catalysed by S-adenosylmethionine synthetase: HYG85_08715.
Step 2: S-Adenosyl-L-methionine <=> S-Adenosylmethioninamine. Reaction R00178 (speD), as in step 3 of module M00133.
Step 3: S-Adenosylmethioninamine <=> 5'-Methylthioadenosine. Reaction R01920 (HYG85_02395), as in step 4 of module M00133.
Step 4: 5'-Methylthioadenosine <=> 5-Methylthio-D-ribose. 5'-Methylthioadenosine + H2O <=> Adenine + 5-Methylthio-D-ribose (R01401, EC 3.2.2.9). Catalysed by adenosylhomocysteine nucleosidase: HYG85_10080.
Step 5: 5-Methylthio-D-ribose <=> S-Methyl-5-thio-D-ribose 1-phosphate. ATP + 5-Methylthio-D-ribose <=> ADP + S-Methyl-5-thio-D-ribose 1-phosphate (R04143, EC 2.7.1.100). Catalysed by 5-methylthioribose kinase: mtnK (HYG85_01560), HYG85_03480.
- Alternative to steps 4-5: 5'-Methylthioadenosine <=> S-Methyl-5-thio-D-ribose 1-phosphate. 5'-Methylthioadenosine + Orthophosphate <=> Adenine + S-Methyl-5-thio-D-ribose 1-phosphate (R01402, EC 2.4.2.28). Catalysed by purine-nucleoside/S-methyl-5'-thioadenosine phosphorylase / adenosine deaminase: pgeF.
Step 6: S-Methyl-5-thio-D-ribose 1-phosphate <=> S-Methyl-5-thio-D-ribulose 1-phosphate (R04420, EC 5.3.1.23). Catalysed by methylthioribose-1-phosphate isomerase: mtnA (HYG85_01555), HYG85_03485.
Step 7: S-Methyl-5-thio-D-ribulose 1-phosphate <=> 2,3-Diketo-5-methylthiopentyl-1-phosphate. Reaction R07392. No gene is listed for this step.
Step 8: 2,3-Diketo-5-methylthiopentyl-1-phosphate <=> 2-Hydroxy-3-keto-5-methylthiopentenyl-1-phosphate. Reaction R07393. No gene is listed for this step.
Step 9: 2-Hydroxy-3-keto-5-methylthiopentenyl-1-phosphate <=> 1,2-Dihydroxy-5-(methylthio)pent-1-en-3-one. Reaction R07394. No gene is listed for this step.
Step 10: 1,2-Dihydroxy-5-(methylthio)pent-1-en-3-one <=> 4-Methylthio-2-oxobutanoic acid. Reaction R07364. No gene is listed for this step.
Step 11: 4-Methylthio-2-oxobutanoic acid => L-Methionine. Reaction R07396 or R12507. No gene is listed for this step.

[Menaquinone biosynthesis, chorismate (+ polyprenyl-PP) => menaquinol (module M00116, partly present)]
Step 1: Chorismate <=> Isochorismate (R01717, EC 5.4.4.2). Catalysed by menaquinone-specific isochorismate synthase: HYG85_16725.
Step 2: Isochorismate <=> 2-Succinyl-5-enolpyruvyl-6-hydroxy-3-cyclohexene-1-carboxylate. Isochorismate + 2-Oxoglutarate <=> 2-Succinyl-5-enolpyruvyl-6-hydroxy-3-cyclohexene-1-carboxylate + CO2 (R08165, EC 2.2.1.9). Catalysed by 2-succinyl-5-enolpyruvyl-6-hydroxy-3-cyclohexene-1-carboxylate synthase: menD (HYG85_16730).
Step 3: 2-Succinyl-5-enolpyruvyl-6-hydroxy-3-cyclohexene-1-carboxylate <=> (1R,6R)-6-Hydroxy-2-succinylcyclohexa-2,4-diene-1-carboxylate. 2-Succinyl-5-enolpyruvyl-6-hydroxy-3-cyclohexene-1-carboxylate <=> (1R,6R)-6-Hydroxy-2-succinylcyclohexa-2,4-diene-1-carboxylate + Pyruvate (R08166, EC 4.2.99.20). Catalysed by 2-succinyl-6-hydroxy-2,4-cyclohexadiene-1-carboxylate synthase: menH (HYG85_16735).
Step 4: (1R,6R)-6-Hydroxy-2-succinylcyclohexa-2,4-diene-1-carboxylate <=> 2-Succinylbenzoate. 2-Succinylbenzoate + H2O <=> (1R,6R)-6-Hydroxy-2-succinylcyclohexa-2,4-diene-1-carboxylate (R04031, EC 4.2.1.113). Catalysed by o-succinylbenzoate synthase: menC (HYG85_16750).
Step 5: 2-Succinylbenzoate <=> 2-Succinylbenzoyl-CoA. ATP + 2-Succinylbenzoate + CoA <=> AMP + Diphosphate + 2-Succinylbenzoyl-CoA (R04030, EC 6.2.1.26). Catalysed by o-succinylbenzoate---CoA ligase: menE (HYG85_16745).
Step 6: 2-Succinylbenzoyl-CoA <=> 1,4-Dihydroxy-2-naphthoyl-CoA. 2-Succinylbenzoyl-CoA <=> 1,4-Dihydroxy-2-naphthoyl-CoA + H2O (R07263, EC 4.1.3.36). Catalysed by naphthoate synthase: menB (HYG85_16740).
Step 7: 1,4-Dihydroxy-2-naphthoyl-CoA <=> 1,4-Dihydroxy-2-naphthoate. 1,4-Dihydroxy-2-naphthoyl-CoA + H2O <=> 1,4-Dihydroxy-2-naphthoate + CoA (R07262, EC 3.1.2.28). Catalysed by 1,4-dihydroxy-2-naphthoyl-CoA hydrolase: HYG85_16755.
Step 8: 1,4-Dihydroxy-2-naphthoate + all-trans-Polyprenyl diphosphate <=> Demethylmenaquinol. Reaction R10757. No gene is listed for this step.
Step 9: Demethylmenaquinol <=> Menaquinol. Reaction R09736. No gene is listed for this step.

[Methionine biosynthesis, aspartate => homoserine => methionine (module M00017, partly present)]
Step 1: L-Aspartate <=> 4-Phospho-L-aspartate. Reaction R00480 (HYG85_15175, dapG), as in step 1 of module M00527.
Step 2: 4-Phospho-L-aspartate <=> L-Aspartate 4-semialdehyde. Reaction R02291 (asd), as in step 2 of module M00527.
Step 3: L-Aspartate 4-semialdehyde <=> L-Homoserine. L-Homoserine + NAD+ <=> L-Aspartate 4-semialdehyde + NADH + H+ (R01773, EC 1.1.1.3). Catalysed by homoserine dehydrogenase: HYG85_15165. Alternatively: L-Homoserine + NADP+ <=> L-Aspartate 4-semialdehyde + NADPH + H+ (R01775, EC 1.1.1.3). Catalysed by homoserine dehydrogenase: HYG85_15165.
Step 4: L-Homoserine <=> O-Succinyl-L-homoserine. Succinyl-CoA + L-Homoserine <=> CoA + O-Succinyl-L-homoserine (R01777, EC 2.3.1.46). Catalysed by homoserine O-succinyltransferase/O-acetyltransferase: metA (HYG85_20060).
Step 5: O-Succinyl-L-homoserine <=> L-Cystathionine. Reaction R03260. No gene is listed for this step.
Step 6: From the product of step 3: L-Homoserine <=> O-Phospho-L-homoserine. Reaction R01771. No gene is listed for this step.
Step 7: O-Phospho-L-homoserine <=> L-Cystathionine. Reaction R13363. No gene is listed for this step.
Step 8: L-Cystathionine <=> L-Homocysteine. L-Cystathionine + H2O <=> L-Homocysteine + Ammonia + Pyruvate (R01286, EC 4.4.1.13). Catalysed by cysteine-S-conjugate beta-lyase: HYG85_07105, HYG85_22785.
Step 9: L-Homocysteine <=> L-Methionine. 5-Methyltetrahydrofolate + L-Homocysteine <=> Tetrahydrofolate + L-Methionine (R00946, EC 2.1.1.13). Catalysed by 5-methyltetrahydrofolate--homocysteine methyltransferase: HYG85_19250; methionine synthase / methylenetetrahydrofolate reductase (NADH): HYG85_19245.

[Cobalamin biosynthesis, aerobic, uroporphyrinogen III => precorrin 2 => cobyrinate a,c-diamide (module M00925, partly present)]
Step 1: Uroporphyrinogen III <=> Precorrin 2. Reaction R03194. No gene is listed for this step.
Step 2: Precorrin 2 <=> Precorrin 3A. S-Adenosyl-L-methionine + Precorrin 2 <=> S-Adenosyl-L-homocysteine + Precorrin 3A + H+ (R03948, EC 2.1.1.130). Catalysed by precorrin-2/cobalt-factor-2 C20-methyltransferase: cobI.
Step 3: Precorrin 3A <=> Precorrin 3B. Reaction R05217. No gene is listed for this step.
Step 4: Precorrin 3B <=> Precorrin 4. S-Adenosyl-L-methionine + Precorrin 3B <=> S-Adenosyl-L-homocysteine + Precorrin 4 (R05180, EC 2.1.1.131). Catalysed by precorrin-3B C17-methyltransferase / cobalt-factor III methyltransferase: cobJ.
Step 5: Precorrin 4 <=> Precorrin 5. S-Adenosyl-L-methionine + Precorrin 4 <=> S-Adenosyl-L-homocysteine + Precorrin 5 (R05181, EC 2.1.1.133). Catalysed by precorrin-4/cobalt-precorrin-4 C11-methyltransferase: cobM.
Step 6: Precorrin 5 <=> Precorrin 6X. Reaction R05219. No gene is listed for this step.
Step 7: Precorrin 6X <=> Precorrin 6Y. Precorrin 6Y + NADP+ <=> Precorrin 6X + NADPH + H+ (R05150, EC 1.3.1.54). Catalysed by precorrin-6A/cobalt-precorrin-6A reductase: cobK.
Step 8: Precorrin 6Y <=> Precorrin 8X. Reaction R05149. No gene is listed for this step.
Step 9: Precorrin 8X <=> Hydrogenobyrinate (R05177, EC 5.4.99.61). Catalysed by precorrin-8X/cobalt-precorrin-8 methylmutase: HYG85_17230.
Step 10: Hydrogenobyrinate <=> Hydrogenobyrinate a,c diamide. Hydrogenobyrinate + 2 L-Glutamine + 2 ATP + 2 H2O <=> Hydrogenobyrinate a,c diamide + 2 Orthophosphate + 2 L-Glutamate + 2 ADP (R05224, EC 6.3.5.9). Catalysed by cobyrinic acid a,c-diamide synthase: HYG85_17225.
Step 11: Hydrogenobyrinate a,c diamide <=> Cob(II)yrinate a,c diamide. Hydrogenobyrinate a,c diamide + Cobalt ion + ATP + H2O <=> Cob(II)yrinate a,c diamide + Orthophosphate + ADP + H+ (R05227, EC 6.6.1.2). Catalysed by cobaltochelatase CobN: bchH (HYG85_14360).

[PreQ1 biosynthesis, GTP => 7-Aminomethyl-7-deazaguanine (module M00988, partly present)]
Step 1: GTP <=> Formamidopyrimidine nucleoside triphosphate. Reaction R00428 (folE), as in step 1 of module M00126.
Step 2: Formamidopyrimidine nucleoside triphosphate <=> 2,5-Diaminopyrimidine nucleoside triphosphate. Reaction R05046 (folE), as in step 2 of module M00126.
Step 3: 2,5-Diaminopyrimidine nucleoside triphosphate <=> 2,5-Diamino-6-(5'-triphosphoryl-3',4'-trihydroxy-2'-oxopentyl)-amino-4-oxopyrimidine. Reaction R05048 (folE), as in step 3 of module M00126.
Step 4: 2,5-Diamino-6-(5'-triphosphoryl-3',4'-trihydroxy-2'-oxopentyl)-amino-4-oxopyrimidine <=> 7,8-Dihydroneopterin 3'-triphosphate. Reaction R04639 (folE), as in step 4 of module M00126.
Step 5: 7,8-Dihydroneopterin 3'-triphosphate <=> 6-Carboxy-5,6,7,8-tetrahydropterin. 7,8-Dihydroneopterin 3'-triphosphate + H2O <=> 6-Carboxy-5,6,7,8-tetrahydropterin + Acetaldehyde + Triphosphate (R09959, EC 4.1.2.50). Catalysed by 6-pyruvoyltetrahydropterin/6-carboxytetrahydropterin synthase: queD (HYG85_17535).
Step 6: 6-Carboxy-5,6,7,8-tetrahydropterin <=> 7-Carboxy-7-carbaguanine. 6-Carboxy-5,6,7,8-tetrahydropterin <=> 7-Carboxy-7-carbaguanine + Ammonia (R10002, EC 4.3.99.3). Catalysed by 7-carboxy-7-deazaguanine synthase: queE (HYG85_17530).
Step 7: 7-Carboxy-7-carbaguanine <=> 7-Cyano-7-carbaguanine. 2 ATP + Ammonia + 7-Carboxy-7-carbaguanine <=> 2 AMP + 2 Diphosphate + 7-Cyano-7-carbaguanine (R09978, EC 6.3.4.20). Catalysed by 7-cyano-7-deazaguanine synthase: queC (HYG85_17520).
Step 8: 7-Cyano-7-carbaguanine <=> 7-Aminomethyl-7-carbaguanine. Reaction R07605. No gene is listed for this step.

[Shikimate pathway, phosphoenolpyruvate + erythrose-4P => chorismate (module M00022, partly present)]
Step 1: Phosphoenolpyruvate + D-Erythrose 4-phosphate <=> 2-Dehydro-3-deoxy-D-arabino-heptonate 7-phosphate. Phosphoenolpyruvate + D-Erythrose 4-phosphate + H2O <=> 2-Dehydro-3-deoxy-D-arabino-heptonate 7-phosphate + Orthophosphate (R01826, EC 2.5.1.54). Catalysed by 3-deoxy-7-phosphoheptulonate synthase: aroF (HYG85_00535), aroF (HYG85_12480), aroF (HYG85_16720).
Step 2: 2-Dehydro-3-deoxy-D-arabino-heptonate 7-phosphate <=> 3-Dehydroquinate. 2-Dehydro-3-deoxy-D-arabino-heptonate 7-phosphate <=> 3-Dehydroquinate + Orthophosphate (R03083, EC 4.2.3.4). Catalysed by 3-dehydroquinate synthase: aroB (HYG85_22700).
Step 3: 3-Dehydroquinate <=> 3-Dehydroshikimate. 3-Dehydroquinate <=> 3-Dehydroshikimate + H2O (R03084, EC 4.2.1.10). Catalysed by 3-dehydroquinate dehydratase II: aroQ (HYG85_19785).
Step 4: 3-Dehydroshikimate <=> Shikimate. Reaction R02413. No gene is listed for this step.
Step 5: Shikimate <=> Shikimate 3-phosphate. ATP + Shikimate <=> ADP + Shikimate 3-phosphate (R02412, EC 2.7.1.71). Catalysed by shikimate kinase: HYG85_10250, HYG85_19780.
Step 6: Shikimate 3-phosphate <=> 5-O-(1-Carboxyvinyl)-3-phosphoshikimate. Phosphoenolpyruvate + Shikimate 3-phosphate <=> Orthophosphate + 5-O-(1-Carboxyvinyl)-3-phosphoshikimate (R03460, EC 2.5.1.19). Catalysed by 3-phosphoshikimate 1-carboxyvinyltransferase: aroA (HYG85_00545).
Step 7: 5-O-(1-Carboxyvinyl)-3-phosphoshikimate <=> Chorismate. 5-O-(1-Carboxyvinyl)-3-phosphoshikimate <=> Chorismate + Orthophosphate (R01714, EC 4.2.3.5). Catalysed by chorismate synthase: aroC (HYG85_20570).

[Pimeloyl-ACP biosynthesis, BioC-BioH pathway, malonyl-ACP => pimeloyl-ACP (module M00572, partly present)]
Step 1: Malonyl-[acyl-carrier protein] <=> Malonyl-[acp] methyl ester. Reaction R09543. No gene is listed for this step.
Step 2: Malonyl-[acp] methyl ester <=> 3-Ketoglutaryl-[acp] methyl ester. Malonyl-[acp] methyl ester + Malonyl-[acyl-carrier protein] <=> 3-Ketoglutaryl-[acp] methyl ester + CO2 + Acyl-carrier protein (R10115, EC 2.3.1.179). Catalysed by 3-oxoacyl-[acyl-carrier-protein] synthase II: fabF, HYG85_19260, HYG85_19270.
Step 3: 3-Ketoglutaryl-[acp] methyl ester <=> 3-Hydroxyglutaryl-[acp] methyl ester. 3-Ketoglutaryl-[acp] methyl ester + NADPH + H+ <=> 3-Hydroxyglutaryl-[acp] methyl ester + NADP+ (R10116, EC 1.1.1.100). Catalysed by 3-oxoacyl-[acyl-carrier protein] reductase: fabG, HYG85_19190, HYG85_19275.
Step 4: 3-Hydroxyglutaryl-[acp] methyl ester <=> Enoylglutaryl-[acp] methyl ester. 3-Hydroxyglutaryl-[acp] methyl ester <=> Enoylglutaryl-[acp] methyl ester + H2O (R10117, EC 4.2.1.59). Catalysed by 3-hydroxyacyl-[acyl-carrier-protein] dehydratase: fabZ.
Step 5: Enoylglutaryl-[acp] methyl ester <=> Glutaryl-[acp] methyl ester. Reaction R10118. No gene is listed for this step.
Step 6: Glutaryl-[acp] methyl ester <=> 3-Ketopimeloyl-[acp] methyl ester. Glutaryl-[acp] methyl ester + Malonyl-[acyl-carrier protein] <=> 3-Ketopimeloyl-[acp] methyl ester + CO2 + Acyl-carrier protein (R10119, EC 2.3.1.179). Catalysed by 3-oxoacyl-[acyl-carrier-protein] synthase II: fabF, HYG85_19260, HYG85_19270.
Step 7: 3-Ketopimeloyl-[acp] methyl ester <=> 3-Hydroxypimeloyl-[acp] methyl ester. 3-Ketopimeloyl-[acp] methyl ester + NADPH + H+ <=> 3-Hydroxypimeloyl-[acp] methyl ester + NADP+ (R10120, EC 1.1.1.100). Catalysed by 3-oxoacyl-[acyl-carrier protein] reductase: fabG, HYG85_19190, HYG85_19275.
Step 8: 3-Hydroxypimeloyl-[acp] methyl ester <=> Enoylpimeloyl-[acp] methyl ester. 3-Hydroxypimeloyl-[acp] methyl ester <=> Enoylpimeloyl-[acp] methyl ester + H2O (R10121, EC 4.2.1.59). Catalysed by 3-hydroxyacyl-[acyl-carrier-protein] dehydratase: fabZ.
Step 9: Enoylpimeloyl-[acp] methyl ester <=> Pimeloyl-[acyl-carrier protein] methyl ester. Reaction R10122. No gene is listed for this step.
Step 10: Pimeloyl-[acyl-carrier protein] methyl ester <=> Pimeloyl-[acyl-carrier protein]. Reaction R09725. No gene is listed for this step.

[Guanine ribonucleotide biosynthesis, IMP => GDP,GTP (module M00050, partly present)]
Step 1: IMP <=> Xanthosine 5'-phosphate. IMP + NAD+ + H2O <=> Xanthosine 5'-phosphate + NADH + H+ (R01130, EC 1.1.1.205). Catalysed by IMP dehydrogenase: guaB (HYG85_01080).
Step 2: Xanthosine 5'-phosphate <=> GMP. ATP + Xanthosine 5'-phosphate + Ammonia <=> AMP + Diphosphate + GMP (R01230, EC 6.3.5.2). Catalysed by GMP synthase (glutamine-hydrolysing): guaA (HYG85_01015). Alternatively: ATP + Xanthosine 5'-phosphate + L-Glutamine + H2O <=> AMP + Diphosphate + GMP + L-Glutamate (R01231, EC 6.3.5.2). Catalysed by GMP synthase (glutamine-hydrolysing): guaA.
Step 3: GMP <=> GDP. ATP + GMP <=> ADP + GDP (R00332, EC 2.7.4.8). Catalysed by guanylate kinase: gmk (HYG85_00270).
Step 4: GDP <=> GTP. Reaction R00330. No gene is listed for this step.

[Pantothenate biosynthesis, valine/L-aspartate => pantothenate (module M00119, partly present)]
Step 1: L-Valine <=> 3-Methyl-2-oxobutanoic acid. Reaction R01214 (HYG85_16605), as in step 5 of module M00019.
Step 2: 3-Methyl-2-oxobutanoic acid <=> 2-Dehydropantoate. 5,10-Methylenetetrahydrofolate + 3-Methyl-2-oxobutanoic acid + H2O <=> Tetrahydrofolate + 2-Dehydropantoate (R01226, EC 2.1.2.11). Catalysed by 3-methyl-2-oxobutanoate hydroxymethyltransferase: panB (HYG85_21340).
Step 3: 2-Dehydropantoate <=> (R)-Pantoate. Reaction R02472. No gene is listed for this step.
Step 4: New starting compound: L-Aspartate <=> beta-Alanine. L-Aspartate <=> beta-Alanine + CO2 (R00489, EC 4.1.1.11). Catalysed by aspartate 1-decarboxylase: HYG85_21330.
Step 5: (R)-Pantoate + beta-Alanine <=> Pantothenate. ATP + (R)-Pantoate + beta-Alanine <=> AMP + Diphosphate + Pantothenate (R02473, EC 6.3.2.1). Catalysed by pantoate--beta-alanine ligase: HYG85_21335.

[CDP-Abe biosynthesis, Glc-1P => CDP-Abe (module M01030, partly present)]
Step 1: D-Glucose 1-phosphate <=> CDP-glucose. CTP + D-Glucose 1-phosphate <=> Diphosphate + CDP-glucose (R00956, EC 2.7.7.33). Catalysed by glucose-1-phosphate cytidylyltransferase: rfbF (HYG85_08610).
Step 2: CDP-glucose <=> CDP-4-dehydro-6-deoxy-D-glucose. CDP-glucose <=> CDP-4-dehydro-6-deoxy-D-glucose + H2O (R02426, EC 4.2.1.45). Catalysed by CDP-glucose 4,6-dehydratase: rfbG (HYG85_08560).
Step 3: CDP-4-dehydro-6-deoxy-D-glucose <=> CDP-4-dehydro-3,6-dideoxy-D-glucose. CDP-4-dehydro-3,6-dideoxy-D-glucose + NAD+ + H2O <=> CDP-4-dehydro-6-deoxy-D-glucose + NADH + H+ (R03391, EC 1.17.1.1). Catalysed by CDP-4-dehydro-6-deoxyglucose reductase, E1: rfbH (HYG85_08555). Alternatively: CDP-4-dehydro-3,6-dideoxy-D-glucose + NADP+ + H2O <=> CDP-4-dehydro-6-deoxy-D-glucose + NADPH + H+ (R03392, EC 1.17.1.1). Catalysed by CDP-4-dehydro-6-deoxyglucose reductase, E1: rfbH.
Step 4: CDP-4-dehydro-3,6-dideoxy-D-glucose <=> CDP-abequose. Reaction R08711. No gene is listed for this step.

[Phenylalanine biosynthesis, chorismate => phenylpyruvate => phenylalanine (module M00024, partly present)]
Step 1: Chorismate <=> Prephenate (R01715, EC 5.4.99.5). Catalysed by chorismate mutase: aroH (HYG85_23710); chorismate mutase: HYG85_15160; chorismate mutase / prephenate dehydratase: pheA (HYG85_12445).
Step 2: Prephenate <=> Phenylpyruvate. Prephenate <=> Phenylpyruvate + H2O + CO2 (R01373, EC 4.2.1.51). Catalysed by prephenate dehydratase: HYG85_06405; chorismate mutase / prephenate dehydratase: pheA.
Step 3: Phenylpyruvate <=> L-Phenylalanine. L-Phenylalanine + 2-Oxoglutarate <=> Phenylpyruvate + L-Glutamate (R00694, EC 2.6.1.1, 2.6.1.9). Catalysed by aspartate aminotransferase: HYG85_23980; histidinol-phosphate aminotransferase: HYG85_00530, hisC.

[Tyrosine biosynthesis, chorismate => HPP => tyrosine (module M00025, partly present)]
Step 1: Chorismate <=> Prephenate. Reaction R01715 (aroH, HYG85_15160, pheA), as in step 1 of module M00024.
Step 2: Prephenate <=> 3-(4-Hydroxyphenyl)pyruvate. Prephenate + NAD+ <=> 3-(4-Hydroxyphenyl)pyruvate + CO2 + NADH + H+ (R01728, EC 1.3.1.12). Catalysed by prephenate dehydrogenase: HYG85_00540.
Step 3: 3-(4-Hydroxyphenyl)pyruvate <=> L-Tyrosine. L-Tyrosine + 2-Oxoglutarate <=> 3-(4-Hydroxyphenyl)pyruvate + L-Glutamate (R00734, EC 2.6.1.1, 2.6.1.9). Catalysed by aspartate aminotransferase: HYG85_23980; histidinol-phosphate aminotransferase: HYG85_00530, hisC.

[C10-C20 isoprenoid biosynthesis, bacteria (module M00364, partly present)]
Step 1: Dimethylallyl diphosphate + Isopentenyl diphosphate <=> Geranyl diphosphate. Dimethylallyl diphosphate + Isopentenyl diphosphate <=> Diphosphate + Geranyl diphosphate (R01658, EC 2.5.1.1). Catalysed by geranylgeranyl diphosphate synthase, type II: HYG85_19870.
Step 2: Geranyl diphosphate + Isopentenyl diphosphate <=> trans,trans-Farnesyl diphosphate. Geranyl diphosphate + Isopentenyl diphosphate <=> Diphosphate + trans,trans-Farnesyl diphosphate (R02003, EC 2.5.1.10). Catalysed by geranylgeranyl diphosphate synthase, type II: HYG85_19870.
Step 3: trans,trans-Farnesyl diphosphate + Isopentenyl diphosphate <=> Geranylgeranyl diphosphate. trans,trans-Farnesyl diphosphate + Isopentenyl diphosphate <=> Diphosphate + Geranylgeranyl diphosphate (R02061, EC 2.5.1.29). Catalysed by geranylgeranyl diphosphate synthase, type II: HYG85_19870.

[Adenine ribonucleotide biosynthesis, IMP => ADP,ATP (module M00049, partly present)]
Step 1: IMP <=> N6-(1,2-Dicarboxyethyl)-AMP. GTP + IMP + L-Aspartate <=> GDP + Orthophosphate + N6-(1,2-Dicarboxyethyl)-AMP (R01135, EC 6.3.4.4). Catalysed by adenylosuccinate synthase: HYG85_09715.
Step 2: N6-(1,2-Dicarboxyethyl)-AMP <=> AMP. N6-(1,2-Dicarboxyethyl)-AMP <=> Fumarate + AMP (R01083, EC 4.3.2.2). Catalysed by adenylosuccinate lyase: HYG85_23975.
Step 3: AMP <=> ADP. ATP + AMP <=> 2 ADP (R00127, EC 2.7.4.3). Catalysed by adenylate kinase: HYG85_08340.
Step 4: ADP <=> ATP. Reaction R00331. No gene is listed for this step.

[Pyrimidine ribonucleotide biosynthesis, UMP => UDP/UTP,CDP/CTP (module M00052, partly present)]
Step 1: UMP <=> UDP. ATP + UMP <=> ADP + UDP (R00158, EC 2.7.4.22). Catalysed by uridylate kinase: HYG85_22120.
Step 2: UDP <=> UTP. Reaction R00156. No gene is listed for this step.
Step 3: UTP <=> CTP. ATP + UTP + Ammonia <=> ADP + Orthophosphate + CTP (R00571, EC 6.3.4.2). Catalysed by CTP synthase: HYG85_08885. Alternatively: ATP + UTP + L-Glutamine + H2O <=> ADP + Orthophosphate + CTP + L-Glutamate (R00573, EC 6.3.4.2). Catalysed by CTP synthase: HYG85_08885.
Step 4: CTP <=> CDP. Reaction R00570. No gene is listed for this step.

[Biotin biosynthesis, pimeloyl-ACP/CoA => biotin (module M00123, partly present)]
Step 1: Pimeloyl-[acyl-carrier protein] <=> 8-Amino-7-oxononanoate. Reaction R10124. No gene is listed for this step.
Step 2: New starting compound: Pimeloyl-CoA <=> 8-Amino-7-oxononanoate. Reaction R03210. No gene is listed for this step.
Step 3: 8-Amino-7-oxononanoate <=> 7,8-Diaminononanoate. S-Adenosyl-L-methionine + 8-Amino-7-oxononanoate <=> S-Adenosyl-4-methylthio-2-oxobutanoate + 7,8-Diaminononanoate (R03231, EC 2.6.1.62). Catalysed by adenosylmethionine---8-amino-7-oxononanoate aminotransferase: bioA (HYG85_14690), HYG85_18845.
Step 4: 7,8-Diaminononanoate <=> Dethiobiotin. ATP + 7,8-Diaminononanoate + CO2 <=> ADP + Orthophosphate + Dethiobiotin (R03182, EC 6.3.3.3). Catalysed by dethiobiotin synthetase: bioD (HYG85_14695).
Step 5: Dethiobiotin <=> Biotin. Dethiobiotin + Sulfur donor + 2 S-Adenosyl-L-methionine + 2 e- + 2 H+ <=> Biotin + 2 L-Methionine + 2 5'-Deoxyadenosine (R01078, EC 2.8.1.6). Catalysed by biotin synthase: HYG85_01655, bioB (HYG85_14710), hydE (HYG85_16845).

[Isoleucine biosynthesis, pyruvate => 2-oxobutanoate (module M00535, partly present)]
Step 1: Pyruvate <=> (R)-2-Methylmalate. Reaction R07399. No gene is listed for this step.
Step 2: (R)-2-Methylmalate <=> 2-Methylmaleate. (R)-2-Methylmalate <=> 2-Methylmaleate + H2O (R03896, EC 4.2.1.35). Catalysed by 3-isopropylmalate/(R)-2-methylmalate dehydratase large subunit: leuC; 3-isopropylmalate/(R)-2-methylmalate dehydratase small subunit: leuD.
Step 3: 2-Methylmaleate <=> D-erythro-3-Methylmalate. 2-Methylmaleate + H2O <=> D-erythro-3-Methylmalate (R03898, EC 4.2.1.35). Catalysed by 3-isopropylmalate/(R)-2-methylmalate dehydratase large subunit: leuC; 3-isopropylmalate/(R)-2-methylmalate dehydratase small subunit: leuD.
Step 4: D-erythro-3-Methylmalate <=> 2-Oxobutanoate. 2-Oxobutanoate + CO2 + NADH + H+ <=> D-erythro-3-Methylmalate + NAD+ (R00994, EC 1.1.1.85). Catalysed by 3-isopropylmalate dehydrogenase: leuB.

[Pyrimidine deoxyribonucleotide biosynthesis, UDP => dTTP (module M00938, partly present)]
Step 1: UDP <=> dUDP. Reaction R02018. No gene is listed for this step.
Step 2: dUDP <=> dUTP. Reaction R02331. No gene is listed for this step.
Step 3: dUTP <=> dUMP. dUTP + H2O <=> dUMP + Diphosphate (R02100, EC 3.6.1.23). Catalysed by dUTP diphosphatase: dut (HYG85_24130).
Step 4: dUMP <=> dTMP. dUMP + 5,10-Methylenetetrahydrofolate <=> Dihydrofolate + dTMP (R02101, EC 2.1.1.45). Catalysed by thymidylate synthase: thyA (HYG85_16010).
Step 5: dTMP <=> dTDP. ATP + dTMP <=> ADP + dTDP (R02094, EC 2.7.4.9). Catalysed by dTMP kinase: HYG85_10790.
Step 6: dTDP <=> dTTP. Reaction R02093. No gene is listed for this step.

[Thiamine salvage pathway, HMP/HET => TMP (module M00899, partly present)]
Step 1: 5-(2-Hydroxyethyl)-4-methylthiazole <=> 4-Methyl-5-(2-phosphooxyethyl)thiazole. ATP + 5-(2-Hydroxyethyl)-4-methylthiazole <=> ADP + 4-Methyl-5-(2-phosphooxyethyl)thiazole (R04448, EC 2.7.1.50). Catalysed by hydroxyethylthiazole kinase: thiM (HYG85_22360).
Step 2: New starting compound: 4-Amino-5-hydroxymethyl-2-methylpyrimidine <=> 4-Amino-2-methyl-5-(phosphooxymethyl)pyrimidine. ATP + 4-Amino-5-hydroxymethyl-2-methylpyrimidine <=> ADP + 4-Amino-2-methyl-5-(phosphooxymethyl)pyrimidine (R03471, EC 2.7.1.49). Catalysed by hydroxymethylpyrimidine/phosphomethylpyrimidine kinase: thiD.
Step 3: 4-Amino-2-methyl-5-(phosphooxymethyl)pyrimidine <=> 4-Amino-5-hydroxymethyl-2-methylpyrimidine diphosphate. Reaction R04509 (thiD), as in step 7 of module M00127.
Step 4: 4-Amino-5-hydroxymethyl-2-methylpyrimidine diphosphate + 4-Methyl-5-(2-phosphooxyethyl)thiazole <=> Thiamin monophosphate. Reaction R03223. No gene is listed for this step.

[UDP-ManNAc3NAcA biosynthesis, UDP-GlcNAc => UDP-ManNAc3NAcA (module M01035, partly present)]
Step 1: UDP-N-acetyl-alpha-D-glucosamine <=> UDP-N-acetyl-2-amino-2-deoxy-D-glucuronate. UDP-N-acetyl-alpha-D-glucosamine + 2 NAD+ + H2O <=> UDP-N-acetyl-2-amino-2-deoxy-D-glucuronate + 2 NADH + 2 H+ (R00421, EC 1.1.1.136). Catalysed by UDP-N-acetyl-D-glucosamine/UDP-N-acetyl-D-galactosamine dehydrogenase: HYG85_15490.
Step 2: UDP-N-acetyl-2-amino-2-deoxy-D-glucuronate <=> UDP-2-acetamido-2-deoxy-alpha-D-ribo-hex-3-uluronate. Reaction R10140. No gene is listed for this step.
Step 3: UDP-2-acetamido-2-deoxy-alpha-D-ribo-hex-3-uluronate <=> UDP-2-acetamido-3-amino-2,3-dideoxy-alpha-D-glucuronate. UDP-2-acetamido-2-deoxy-alpha-D-ribo-hex-3-uluronate + L-Glutamate <=> UDP-2-acetamido-3-amino-2,3-dideoxy-alpha-D-glucuronate + 2-Oxoglutarate (R10141, EC 2.6.1.98). Catalysed by UDP-2-acetamido-2-deoxy-ribo-hexuluronate aminotransferase: HYG85_15415.
Step 4: UDP-2-acetamido-3-amino-2,3-dideoxy-alpha-D-glucuronate <=> UDP-2,3-diacetamido-2,3-dideoxy-alpha-D-glucuronate. Acetyl-CoA + UDP-2-acetamido-3-amino-2,3-dideoxy-alpha-D-glucuronate <=> CoA + UDP-2,3-diacetamido-2,3-dideoxy-alpha-D-glucuronate (R10100, EC 2.3.1.201). Catalysed by UDP-2-acetamido-3-amino-2,3-dideoxy-glucuronate N-acetyltransferase: HYG85_15410.
Step 5: UDP-2,3-diacetamido-2,3-dideoxy-alpha-D-glucuronate <=> UDP-2,3-diacetamido-2,3-dideoxy-alpha-D-mannuronate. Reaction R09600. No gene is listed for this step.

[Serine biosynthesis, glycerate-3P => serine (module M00020, partly present)]
Step 1: 3-Phospho-D-glycerate <=> 3-Phosphonooxypyruvate. 3-Phospho-D-glycerate + NAD+ <=> 3-Phosphonooxypyruvate + NADH + H+ (R01513, EC 1.1.1.95). Catalysed by D-3-phosphoglycerate dehydrogenase / 2-oxoglutarate reductase: HYG85_19370, HYG85_20825.
Step 2: 3-Phosphonooxypyruvate <=> O-Phospho-L-serine. O-Phospho-L-serine + 2-Oxoglutarate <=> 3-Phosphonooxypyruvate + L-Glutamate (R04173, EC 2.6.1.52). Catalysed by phosphoserine aminotransferase: serC (HYG85_19365).
Step 3: O-Phospho-L-serine <=> L-Serine. Reaction R00582. No gene is listed for this step.

[Glycogen degradation, glycogen => glucose-6P (module M00855, partly present)]
Step 1: Starch <=> D-Glucose 1-phosphate. Starch + Orthophosphate <=> Amylose + D-Glucose 1-phosphate (R02111, EC 2.4.1.1). Catalysed by glycogen phosphorylase: HYG85_08775; 4-alpha-glucanotransferase: malQ (HYG85_08870).
Step 2: D-Glucose 1-phosphate <=> D-Glucose 6-phosphate (R08639, EC 5.4.2.2). Catalysed by phosphoglucomutase: HYG85_09025.

[Further reactions]
- Hexanoyl-CoA <=> trans-Hex-2-enoyl-CoA. Hexanoyl-CoA + FAD <=> trans-Hex-2-enoyl-CoA + FADH2 (R04751, EC 1.3.8.1). Catalysed by butyryl-CoA dehydrogenase: HYG85_17660.
- 3-Oxohexanoyl-CoA <=> Butanoyl-CoA + Acetyl-CoA. Acetyl-CoA + Butanoyl-CoA <=> CoA + 3-Oxohexanoyl-CoA (R01177, EC 2.3.1.9). Catalysed by acetyl-CoA C-acetyltransferase: HYG85_05095, HYG85_20840.
- Butanoyl-CoA <=> Crotonoyl-CoA. Butanoyl-CoA + FAD <=> FADH2 + Crotonoyl-CoA (R01175, EC 1.3.8.1). Catalysed by butyryl-CoA dehydrogenase: HYG85_17660.
- Acetoacetyl-CoA <=> Acetyl-CoA. 2 Acetyl-CoA <=> CoA + Acetoacetyl-CoA (R00238, EC 2.3.1.9). Catalysed by acetyl-CoA C-acetyltransferase: HYG85_05095, HYG85_20840.
- Acetaldehyde <=> Acetyl-CoA. Acetaldehyde + CoA + NAD+ <=> Acetyl-CoA + NADH + H+ (R00228, EC 1.2.1.10). Catalysed by acetaldehyde dehydrogenase / alcohol dehydrogenase: adhE (HYG85_10560).
- Propanal <=> Propanoyl-CoA. Propanal + NAD+ + CoA <=> Propanoyl-CoA + NADH + H+ (R09097, EC 1.2.1.87). Catalysed by propionaldehyde dehydrogenase: HYG85_06815.
- Pyruvate <=> Phosphoenolpyruvate. ATP + Pyruvate + Orthophosphate <=> AMP + Phosphoenolpyruvate + Diphosphate (R00206, EC 2.7.9.1). Catalysed by pyruvate, orthophosphate dikinase: HYG85_00780.
- (R)-3-Hydroxybutanoyl-CoA <=> Crotonoyl-CoA. (R)-3-Hydroxybutanoyl-CoA <=> Crotonoyl-CoA + H2O (R03027, EC 4.2.1.55). Catalysed by 3-hydroxybutyryl-CoA dehydratase: HYG85_17655.
- 2-Oxoglutarate <=> L-Glutamate. L-Glutamate + NADP+ + H2O <=> 2-Oxoglutarate + Ammonia + NADPH + H+ (R00248, EC 1.4.1.13, 1.4.1.4). Catalysed by glutamate dehydrogenase (NADP+): gdhA (HYG85_12585); glutamate synthase (NADPH) large chain: gltB (HYG85_18005); glutamate synthase (NADPH) small chain: gltA (HYG85_02320), HYG85_18000, gltA (HYG85_19485).
- L-Glutamate <=> L-threo-3-Methylaspartate. L-threo-3-Methylaspartate <=> L-Glutamate (R00262, EC 5.4.99.1). Catalysed by methylaspartate mutase sigma subunit: HYG85_02150; methylaspartate mutase epsilon subunit: HYG85_02140.
- L-threo-3-Methylaspartate <=> Mesaconate. L-threo-3-Methylaspartate <=> Mesaconate + Ammonia (R03696, EC 4.3.1.2). Catalysed by methylaspartate ammonia-lyase: HYG85_02135.
- D-Erythrose 4-phosphate + Glycerone phosphate <=> Sedoheptulose 1,7-bisphosphate. Sedoheptulose 1,7-bisphosphate <=> Glycerone phosphate + D-Erythrose 4-phosphate (R01829, EC 4.1.2.13). Catalysed by fructose-bisphosphate aldolase, class II: fbaA, HYG85_05110, HYG85_05485, HYG85_11030, HYG85_16140, HYG85_18735, HYG85_22270.
